One subsystem of 1496.3130.PATRIC.KEGGprot.bhi (csbl/cdifficile_diet_interactions), a genome-scale metabolic model of an organism or community that the file does not name: 13 reactions and 14 genes.
The model file names no subsystems; reactions are grouped by the subsystem or pathway that their identifiers have in BiGG, VMH, KEGG or MetaCyc, so a group may be only a fragment of its pathway.
The model names genes by KEGG entries, such as cdf:CD630_21300. These are probably homologs, not this organism's own genes.

reaction | equation | compartment | EC | gene rule | PMID
1-Deoxy-D-xylulose-5-phosphate isomeroreductase | NADP + 2-C-methyl-D-erythritol4-phosphate <=> NADPH + 1-deoxy-D-xylulose5-phosphate + H+ | cytosol | 1.1.1.267 | cdf:CD630_21300 or psim:KR76_10670 | -
Cdp-Me Kinase | 4--cytidine5-diphospho-2-C-methyl-D-erythritol + ATP <=> 2-phospho-4--cytidine5-diphospho-2-C-methyl-D-erythritol + ADP + H+ | cytosol | 2.7.1.148 | cdf:CD630_35660 | -
(E)-4-hydroxy-3-methylbut-2-en-1-yl-diphosphate:oxidized ferredoxin | 2-C-methyl-D-erythritol2-4-cyclodiphosphate + 2 H+ + 2 Reducedferredoxin <=> 1-Hydroxy-2-methyl-2-butenyl 4-diphosphate + H2O + 2 Oxidizedferredoxin | cytosol | 1.17.7.1 | cdf:CD630_21280 | -
(E)-4-hydroxy-3-methylbut-2-en-1-yl diphosphate reductase | NADH + H+ + 1-Hydroxy-2-methyl-2-butenyl 4-diphosphate => H2O + NAD + DMAPP | cytosol | 1.17.1.2 | cdf:CD630_18180 or sth:STH1670 or tfr:BR63_04245 | -
Isopentenylpyrophosphate Isomerase | Isopentenyldiphosphate <=> DMAPP | cytosol | 5.3.3.2 | mcol:MCOLE_v1c04920 | -
(2E,6E)-farnesyl diphosphate synthetase | Isopentenyldiphosphate + DMAPP => PPi + H+ + Geranyldiphosphate | cytosol | 2.5.1.1 | cdf:CD630_12050 | -
(2E,6E)-farnesyl diphosphate synthase | Geranyldiphosphate + Isopentenyldiphosphate => PPi + H+ + Farnesyldiphosphate | cytosol | 2.5.1.10 | cdf:CD630_12050 | -
Heppp Synthase | Farnesyldiphosphate + 4 Isopentenyldiphosphate => all-trans-Heptaprenyl diphosphate + 4 PPi + 4 H+ | cytosol | 2.5.1.30 | cdf:CD630_32720 or sth:STH903 | -
Trans,Trans-Farnesyl-Diphosphate:Isopentenyl-Diphosphate Farnesyltranstransferase | Isopentenyldiphosphate + Farnesyldiphosphate => Geranylgeranyl diphosphate + PPi + H+ | cytosol | 2.5.1.29 | cdf:CD630_12050 | -
Undecaprenyl diphosphate synthase | 8 Isopentenyldiphosphate + Farnesyldiphosphate => 8 PPi + 8 H+ + Bactoprenyl diphosphate | cytosol | 2.5.1.31 | - | -
(E)-4-hydroxy-3-methylbut-2-en-1-yl diphosphate reductase | NADPH + H+ + 1-Hydroxy-2-methyl-2-butenyl 4-diphosphate => H2O + NADP + Isopentenyldiphosphate | cytosol | 1.17.1.2 | cdf:CD630_18180 or sth:STH1670 or tfr:BR63_04245 | -
Di-Trans,Poly-Cis-Decaprenyl-Diphosphate:Isopentenyl-Diphosphate | 7 Isopentenyldiphosphate + trans,trans,cis-Geranylgeranyl diphosphate => Bactoprenyl diphosphate + 7 PPi + 7 H+ | cytosol | 2.5.1.31 | cdf:CD630_21360 or cdf:CD630_27620 | -
2-C-methyl-D-erythritol 2,4-cyclodiphosphate synthase | CMP + 2-C-methyl-D-erythritol2-4-cyclodiphosphate => 2-phospho-4--cytidine5-diphospho-2-C-methyl-D-erythritol | cytosol | 4.6.1.12 | cdf:CD630_00480 | -

Subsystem: Terpenoid backbone biosynthesis